Phenylobacterium-zucineum (paromita98/RECONSTRUCTION-OF-GENOME-SCALE-METABOLIC-MODEL): PWY-8187
Organism: Phenylobacterium zucineum
9 reactions and 3 genes.

1. L-Ornithine:2-oxo-acid aminotransferase (rxn00467_c0), EC 2.6.1.13
   2-Oxoglutarate + Ornithine <=> L-Glutamate + L-Glutamate5-semialdehyde  (cytosol)
   Genes: NC_011144_1_3362538_3361387 or NC_011144_1_3536995_3538185
   KEGG R00667; MetaNetX MNXR102220

2. L-glutamate 5-semialdehyde dehydratase (spontaneous) (rxn02374_c0)
   L-Glutamate5-semialdehyde => H+ + H2O + 1-Pyrroline-5-carboxylate  (cytosol)
   KEGG R03314; MetaNetX MNXR99897

3. L-Proline:NAD+ 5-oxidoreductase (rxn00929_c0), EC 1.5.1.2
   2 H+ + NADH + 1-Pyrroline-5-carboxylate => NAD + L-Proline  (cytosol)
   KEGG R01248; MetaNetX MNXR102303

4. proline oxidase (rxn13741_c0), EC 1.5.5.2
   L-Proline + Ubiquinone-8 => H+ + 1-Pyrroline-5-carboxylate + Ubiquinol-8  (cytosol)
   Genes: NC_011144_1_338155_341175

5. L-Proline:NADP+ 5-oxidoreductase (rxn00931_c0), EC 1.5.1.2
   2 H+ + NADPH + 1-Pyrroline-5-carboxylate => NADP + L-Proline  (cytosol)
   KEGG R01251; MetaNetX MNXR102302

6. L-ornithine:2-oxoglutarate aminotransferase (rxn00468_c0), EC 2.6.1.13
   2-Oxoglutarate + Ornithine => H+ + H2O + L-Glutamate + 3,4-Dihydro-2H-Pyrrole-2-carboxylate  (cytosol)
   Genes: NC_011144_1_3362538_3361387 or NC_011144_1_3536995_3538185
   KEGG R00668; MetaNetX MNXR106635

7. Carbamoyl-phosphate:L-ornithine carbamoyltransferase (rxn01019_c0), EC 2.1.3.3
   Carbamoylphosphate + Ornithine => H+ + Phosphate + Citrulline  (cytosol)
   KEGG R01398; MetaNetX MNXR102137

8. trans-4-Hydroxy-L-proline:NAD+ 5-oxidoreductase (rxn02356_c0), EC 1.5.1.2
   NAD + trans-4-Hydroxy-L-proline => 2 H+ + NADH + 3-Hydroxy-L-1-pyrroline-5-carboxylate  (cytosol)
   KEGG R03291; MetaNetX MNXR100698

9. trans-4-Hydroxy-L-proline:NADP+ 5-oxidoreductase (rxn02358_c0), EC 1.5.1.2
   NADP + trans-4-Hydroxy-L-proline => 2 H+ + NADPH + 3-Hydroxy-L-1-pyrroline-5-carboxylate  (cytosol)
   KEGG R03293; MetaNetX MNXR100699